A KEGG organism pathway
Organism: Rickettsia prowazekii NMRC Madrid E (Prokaryotes > Bacteria > Alphaproteobacteria > Rickettsia)
The steps and any description are KEGG's general ones. This genome's genes are matched to them by orthology.

[Reaction sequence 1 (genes listed for only part of it)]
(1) Tetrahydrofolate <=> 5,10-Methylenetetrahydrofolate. 5,10-Methylenetetrahydrofolate + Glycine + H2O <=> Tetrahydrofolate + L-Serine (R00945, EC 2.1.2.1). Catalysed by glycine hydroxymethyltransferase: H374_3050.
(2) 5,10-Methylenetetrahydrofolate <=> 5,10-Methenyltetrahydrofolate. 5,10-Methylenetetrahydrofolate + NADP+ <=> 5,10-Methenyltetrahydrofolate + NADPH (R01220, EC 1.5.1.5). Catalysed by methylenetetrahydrofolate dehydrogenase (NADP+) / methenyltetrahydrofolate cyclohydrolase: H374_5500.
(3) 5,10-Methenyltetrahydrofolate <=> 10-Formyltetrahydrofolate. 5,10-Methenyltetrahydrofolate + H2O <=> 10-Formyltetrahydrofolate + H+ (R01655, EC 3.5.4.9). Catalysed by methylenetetrahydrofolate dehydrogenase (NADP+) / methenyltetrahydrofolate cyclohydrolase: H374_5500.
(4) 10-Formyltetrahydrofolate <=> Tetrahydrofolate. Reaction R00943. No gene is listed for this step.

[Further reactions]
* 5,10-Methylenetetrahydrofolate <=> Tetrahydrofolate. 5,10-Methylenetetrahydrofolate + dUMP + NADPH + H+ <=> Tetrahydrofolate + dTMP + NADP+ (R06613, EC 2.1.1.148). Catalysed by thymidylate synthase (FAD): H374_7790.
* 10-Formyltetrahydrofolate => Tetrahydrofolate. L-Methionyl-tRNA + 10-Formyltetrahydrofolate <=> Tetrahydrofolate + N-Formylmethionyl-tRNA (R03940, EC 2.1.2.9). Catalysed by methionyl-tRNA formyltransferase: H374_8830.

This pathway is One carbon pool by folate - Rickettsia prowazekii NMRC Madrid E.
KEGG pathway rpn00670
Class: Metabolism > Metabolism of cofactors and vitamins
